iPau21_Payne2021 (morganskim2/GEMCM_2026): Pantothenate and CoA biosynthesis
Organism: Pseudomonas aeruginosa UCBPP-PA14
14 reactions and 13 genes.

- NADP + Pantoate <-> NADPH + H+ + 2-Dehydropantoate in the default. 2-dehydropantoate 2-reductase (EC 1.1.1.169), encoded by apbA [PA14_57160].
- H2O + 3-Methyl-2-oxobutanoate + 5-10-Methylenetetrahydrofolate <-> Tetrahydrofolate + 2-Dehydropantoate in the default. 3-methyl-2-oxobutanoate hydroxymethyltransferase (EC 2.1.2.11), encoded by panB [PA14_62580].
- NADPH + H+ + ALCTT <-> NADP + 2,3-Dihydroxy-isovalerate in the default. acetohydroxy acid isomeroreductase (EC 1.1.1.86), encoded by ilvC [PA14_62130].
- 2,3-Dihydroxy-isovalerate -> H2O + 3-Methyl-2-oxobutanoate in the default. dihydroxy-acid dehydratase (2,3-dihydroxy-3-methylbutanoate) (EC 4.2.1.9), encoded by ilvD [PA14_04630].
- CO2 + ALCTT <-> 2 Pyruvate + H+ in the default. acetolactate synthase (Also catalyzes ACHBS) (EC 2.2.1.6), encoded by ilvH [PA14_62150] and ilvI [PA14_62160]. *JAB 01/28/14 - MetaCyc indicates this reaction is reversible, reaction written backwards (usually pyruvate geq ALCTT)
- 2,3-Dihydroxy-3-methylvalerate -> H2O + (R)-2-Oxo-3-methylpentanoate in the default. dihydroxy-acid dehydratase (2,3-dihydroxy-3-methylpentanoate) (EC 4.2.1.9), encoded by ilvD [PA14_04630].
- H2O + Hydrouracil -> H+ + 3-Ureidopropanoate in the default. DHPM1 (EC 3.5.2.2), encoded by dhT [PA14_05770].
- CoA + apo-ACP <-> Adenosine 3-5-bisphosphate + ACP in the default. acyl-carrier protein synthase (EC 2.7.8.7), encoded by pcpS [PA14_49340].
- ATP + beta-Alanine + Pantoate -> PPi + AMP + PAN + H+ in the default. Pantothenate synthase (EC 6.3.2.1), encoded by panC [PA14_62590].
- ATP + PAN <-> ADP + 4-phosphopantothenate in the default. Pantothenate kinase (EC 2.7.1.33), encoded by PA14_08630. *JAB 12/08/14 - bad PAO1 model annotation corrected, correct PA14 gene added
- CTP + L-Cysteine + 4-phosphopantothenate -> PPi + CMP + (R)-4'-Phosphopantothenoyl-L-cysteine + H+ in the default. phosphopantothenate-cysteine ligase (EC 6.3.2.5), encoded by coaC [PA14_70240].
- H+ + (R)-4'-Phosphopantothenoyl-L-cysteine -> CO2 + Phosphopantetheine in the default. Phosphopantothenoylcysteine decarboxylase (EC 4.1.1.36), encoded by coaC [PA14_70240].
- ATP + Phosphopantetheine <-> PPi + Dephospho-CoA in the default. Pantetheine-phosphate adenylyltransferase (EC 2.7.7.3), encoded by coaD [PA14_04760].
- ATP + Dephospho-CoA -> ADP + CoA + H+ in the default. Dephospho-CoA kinase (EC 2.7.1.24), encoded by coaE [PA14_58780].